One subsystem of Pseudomonas_E_sp__S3_bc03__testmultiplegenomes_RAST_fbamodel_SEED_model (TheMEMOLab/SalmonMicrobialGenomeAtlas_SMGA), a genome-scale metabolic model of an organism or community that the file does not name: 7 reactions and 13 genes.
The model file names no subsystems; reactions are grouped by the subsystem or pathway that their identifiers have in BiGG, VMH, KEGG or MetaCyc, so a group may be only a fragment of its pathway.

reaction | equation | compartment | EC | gene rule | PMID
2S 3R 3 hydroxybutane 1 2 3 tricarboxylate pyruvate lyase succinate forming | Methylisocitrate <=> Pyruvate + Succinate | cytosol_0 | 4.1.3.30 | Pseudomonas_E_sp._S3_bc03__testmultiplegenomes.RAST.CDS.847 | -
Propionyladenylate CoA propionyltransferase | CoA + Propionyladenylate => AMP + H+ + Propionyl-CoA | cytosol_0 | 6.2.1.1, 6.2.1.17 | Pseudomonas_E_sp._S3_bc03__testmultiplegenomes.RAST.CDS.3721 or Pseudomonas_E_sp._S3_bc03__testmultiplegenomes.RAST.CDS.4321 | -
propanoyl CoA phosphate propanoyltransferase | Phosphate + Propionyl-CoA <=> CoA + Propionyl phosphate | cytosol_0 | 2.3.1.-, 2.3.1.222, 2.3.1.8 | Pseudomonas_E_sp._S3_bc03__testmultiplegenomes.RAST.CDS.1793 | -
propanoyl CoA oxaloacetate C propanoyltransferase thioester hydrolysing 1 carboxyethyl forming | H2O + Oxaloacetate + Propionyl-CoA => CoA + H+ + 2-Methylcitrate | cytosol_0 | 2.3.3.5, 4.1.3.31 | Pseudomonas_E_sp._S3_bc03__testmultiplegenomes.RAST.CDS.846 | -
2-Hydroxybutane-1,2,3-tricarboxylate hydro-lyase | 2-Methylcitrate <=> H2O + cis-2-Methylaconitate | cytosol_0 | 4.2.1.79 | Pseudomonas_E_sp._S3_bc03__testmultiplegenomes.RAST.CDS.842 | -
(2S,3R)-3-Hydroxybutane-1,2,3-tricarboxylate hydro-lyase | Methylisocitrate <=> H2O + cis-2-Methylaconitate | cytosol_0 | 4.2.1.99 | Pseudomonas_E_sp._S3_bc03__testmultiplegenomes.RAST.CDS.345 | -
Propane-1,3-diol:NAD+ 1-oxidoreductase | NADH + H+ + Propanal <=> NAD + Optal | cytosol_0 | 1.1.1.1, 1.1.1.202 | Pseudomonas_E_sp._S3_bc03__testmultiplegenomes.RAST.CDS.5527 or Pseudomonas_E_sp._S3_bc03__testmultiplegenomes.RAST.CDS.1347 or Pseudomonas_E_sp._S3_bc03__testmultiplegenomes.RAST.CDS.258 or Pseudomonas_E_sp._S3_bc03__testmultiplegenomes.RAST.CDS.3406 or Pseudomonas_E_sp._S3_bc03__testmultiplegenomes.RAST.CDS.116 or Pseudomonas_E_sp._S3_bc03__testmultiplegenomes.RAST.CDS.4618 | -

Subsystem: Propanoate metabolism